A KEGG organism pathway
Organism: Leptospirillum ferriphilum YSK (Prokaryotes > Bacteria > Nitrospirota > Leptospirillum)
Derived from the reference map by orthology, which does not show that the pathway is active here.

Reaction sequence 1
1) Pantothenate => D-4'-Phosphopantothenate. ATP + Pantothenate <=> ADP + D-4'-Phosphopantothenate (R03018, EC 2.7.1.33). Catalysed by type III pantothenate kinase: Y981_05185.
2) D-4'-Phosphopantothenate => (R)-4'-Phosphopantothenoyl-L-cysteine. CTP + D-4'-Phosphopantothenate + L-Cysteine <=> CMP + Diphosphate + (R)-4'-Phosphopantothenoyl-L-cysteine (R04231, EC 6.3.2.5). Catalysed by phosphopantothenoylcysteine decarboxylase / phosphopantothenate---cysteine ligase: Y981_07570.
3) (R)-4'-Phosphopantothenoyl-L-cysteine => Pantetheine 4'-phosphate. (R)-4'-Phosphopantothenoyl-L-cysteine <=> Pantetheine 4'-phosphate + CO2 (R03269, EC 4.1.1.36). Catalysed by phosphopantothenoylcysteine decarboxylase / phosphopantothenate---cysteine ligase: Y981_07570.
4) Pantetheine 4'-phosphate <=> Dephospho-CoA. ATP + Pantetheine 4'-phosphate <=> Diphosphate + Dephospho-CoA (R03035, EC 2.7.7.3). Catalysed by pantetheine-phosphate adenylyltransferase: Y981_06140.
5) Dephospho-CoA => CoA. ATP + Dephospho-CoA <=> ADP + CoA (R00130, EC 2.7.1.24). Catalysed by dephospho-CoA kinase: Y981_00800.

Reaction sequence 2 (genes listed for only part of it)
1) L-Valine <=> 3-Methyl-2-oxobutanoic acid. L-Valine + 2-Oxoglutarate <=> 3-Methyl-2-oxobutanoic acid + L-Glutamate (R01214, EC 2.6.1.42). Catalysed by branched-chain amino acid aminotransferase: Y981_00780, Y981_02210.
2) 3-Methyl-2-oxobutanoic acid => 2-Dehydropantoate. 5,10-Methylenetetrahydrofolate + 3-Methyl-2-oxobutanoic acid + H2O <=> Tetrahydrofolate + 2-Dehydropantoate (R01226, EC 2.1.2.11). Catalysed by 3-methyl-2-oxobutanoate hydroxymethyltransferase: Y981_07220.
3) 2-Dehydropantoate <=> (R)-Pantoate. Reaction R02472. No gene is listed for this step.
4) New starting compound: L-Aspartate => beta-Alanine. L-Aspartate <=> beta-Alanine + CO2 (R00489, EC 4.1.1.11). Catalysed by aspartate 1-decarboxylase: Y981_10570.
5) (R)-Pantoate + beta-Alanine => Pantothenate. ATP + (R)-Pantoate + beta-Alanine <=> AMP + Diphosphate + Pantothenate (R02473, EC 6.3.2.1). Catalysed by pantoate--beta-alanine ligase: Y981_01555.

Further reactions
* CoA + Apo-[acyl-carrier protein] => Acyl-carrier protein + Adenosine 3',5'-bisphosphate. CoA + Apo-[acyl-carrier protein] <=> Adenosine 3',5'-bisphosphate + Acyl-carrier protein (R01625, EC 2.7.8.7). Catalysed by holo-[acyl-carrier protein] synthase: Y981_04870.
* Pyruvate => (S)-2-Acetolactate. (S)-2-Acetolactate + CO2 <=> 2 Pyruvate (R00226, EC 2.2.1.6). Catalysed by acetolactate synthase I/II/III large subunit: Y981_13060; acetolactate synthase I/III small subunit: Y981_13055.
* (S)-2-Acetolactate => (R)-2,3-Dihydroxy-3-methylbutanoate. (R)-2,3-Dihydroxy-3-methylbutanoate + NADP+ <=> (S)-2-Acetolactate + NADPH + H+ (R04439, EC 1.1.1.86). Catalysed by ketol-acid reductoisomerase: Y981_13050.
* (R)-2,3-Dihydroxy-3-methylbutanoate => 3-Methyl-2-oxobutanoic acid. (R)-2,3-Dihydroxy-3-methylbutanoate <=> 3-Methyl-2-oxobutanoic acid + H2O (R04441, EC 4.2.1.9). Catalysed by dihydroxy-acid dehydratase: Y981_07415, Y981_08800, Y981_08815.
* Pantetheine => Pantetheine 4'-phosphate. ATP + Pantetheine <=> ADP + Pantetheine 4'-phosphate (R02971, EC 2.7.1.33). Catalysed by type III pantothenate kinase: Y981_05185.
* N-((R)-Pantothenoyl)-L-cysteine => (R)-4'-Phosphopantothenoyl-L-cysteine. ATP + N-((R)-Pantothenoyl)-L-cysteine <=> ADP + (R)-4'-Phosphopantothenoyl-L-cysteine (R04391, EC 2.7.1.33). Catalysed by type III pantothenate kinase: Y981_05185.

The pathway described above: Pantothenate and CoA biosynthesis - Leptospirillum ferriphilum YSK
KEGG pathway lfp00770
Class: Metabolism > Metabolism of cofactors and vitamins

Modules complete in this genome
* Valine/isoleucine biosynthesis, pyruvate => valine / 2-oxobutanoate => isoleucine (M00019)
* Coenzyme A biosynthesis, pantothenate => CoA (M00120)
